Entner-Doudoroff pathway II (non-phosphorylative) in an organism or community that the file does not name
Subsystem of output_orthofinder_from_IAI1 (PaulineGHG/aucomana), a genome-scale metabolic model of an organism or community that the file does not name. It holds 3 reactions and 6 genes.

1. glycerate kinase II
   D-glycerate + ATP => H+ + 2-phospho-D-glycerate + ADP  (cytosol)
   Genes: (CP000802_1_3313) or (CP000802_1_0587)

2. putative enolase/dehydratase
   2-phospho-D-glycerate <=> H2O + phosphoenolpyruvate  (cytosol)
   Genes: (CP000802_1_2914) or (CP000802_1_1646)

3. pyruvate kinase I
   phosphoenolpyruvate + ADP + H+ => pyruvate + ATP  (cytosol)
   Genes: (CP000802_1_1749) or (CP000802_1_1941)